SRR9275086.asm1 (Gibbons-Lab/2021_microbiome_course_data): Glyoxylate Metabolism
Organism: an organism or community that the file does not name
4 reactions and 2 genes.
The model file names no subsystems; reactions are grouped by the subsystem or pathway that their identifiers have in BiGG, VMH, KEGG or MetaCyc, so a group may be only a fragment of its pathway.

1. Dehydroglycine Hydratase
   Dehydroglycine + H2O + H+ → Glyoxylate + Ammonium  (cytosol)
   Genes: none (spontaneous)

2. Glycolate dehydrogenase (NAD), EC 1.1.1.26, 1.1.1.29, 1.1.1.79
   Glyoxylate + H+ + NADH → Glycolate + NAD+  (cytosol)
   Genes: k141_48_87

3. Glycolate dehydrogenase (NADP), EC 1.1.1.79
   Glyoxylate + H+ + NADPH → Glycolate + NADP+  (cytosol)
   Genes: k141_48_87

4. Glycerate kinase, EC 2.7.1.31
   ATP + (R)-Glycerate → 3-Phospho-D-glycerate + ADP + H+  (cytosol)
   Genes: k141_4_30